NP_bin_55_pep (JianfengLiu1/Biohydrogen_GEMs_iMeta): Selenoamino acid metabolism
Organism: an organism or community that the file does not name
4 reactions and 2 genes.
The model file names no subsystems; reactions are grouped by the subsystem or pathway that their identifiers have in BiGG, VMH, KEGG or MetaCyc, so a group may be only a fragment of its pathway.

1. Se-Adenosylselenohomocysteine hydrolase, EC 3.3.1.1
   H2O + Se-Adenosylselenohomocysteine → Adenosine + Selenohomocysteine  (cytosol)
   Genes: NP_bin_55_GM001385

2. Se-Adenosylselenohomocysteine hydrolase, EC 3.3.1.1
   H2O + Se-Adenosylselenohomocysteine ⇌ Adenosine + Selenohomocysteine  (cytosol)

3. O3-Acetyl-L-serine acetate-lyase (adding hydrogen sulfide), cytosol, EC 2.5.1.47
   O-Acetyl-L-serine + Selenide → Acetate + Selenocysteine  (cytosol)

4. Selenocysteine lyase (nadph)
   Nicotinamide adenine dinucleotide phosphate - reduced + Selenocysteine → L-Alanine + Nicotinamide adenine dinucleotide phosphate + Selenide  (cytosol)
   Genes: NP_bin_55_GM000609